One subsystem of AUG15_reduced_model_CF_ZeLa_P8_Bio144 (LewisLabUCSD/iCHO3K), a genome-scale metabolic model of an organism or community that the file does not name: 9 reactions and 13 genes.

reaction | equation | compartment | EC | gene rule | PMID
L-alanine transaminase | 2-oxoglutarate + l-alanine <-> l-glutamate(1-) + pyruvate | cytosol | 2.6.1.2 | Gpt or Gpt2 | -
glutamine synthetase | atp c10h12n5o13p3 + ammonium + l-glutamate(1-) -> proton + l-glutamine + phosphate + adp c10h12n5o10p2 | cytosol | 6.3.1.2 | Glul or LOC100689337 | -
glutaminase | h2o + l-glutamine -> ammonium + l-glutamate(1-) | cytosol | 1.4.1.13, 1.4.7.1, 3.5.1.2 | Gls | -
glutaminase (mitochondrial) | h2o + l-glutamine -> ammonium + l-glutamate(1-) | mitochondrion | 1.4.1.13, 1.4.7.1, 3.5.1.2 | Gls or Gls2 | -
glutamate dehydrogenase (NAD) (mitochondrial) | h2o + l-glutamate(1-) + nicotinamide adenine dinucleotide <-> ammonium + proton + 2-oxoglutarate + nicotinamide adenine dinucleotide - reduced | mitochondrion | - | Glud1 | -
glutamate dehydrogenase (NADP), mitochondrial | h2o + l-glutamate(1-) + nicotinamide adenine dinucleotide phosphate <-> ammonium + proton + 2-oxoglutarate + nicotinamide adenine dinucleotide phosphate - reduced | mitochondrion | 1.4.1.13, 1.4.1.3, 1.4.1.4 | Glud1 | -
glutathione oxidoreductase | proton + nicotinamide adenine dinucleotide phosphate - reduced + oxidized glutathione -> 2 reduced glutathione + nicotinamide adenine dinucleotide phosphate | cytosol | - | Gsr | -
glutathione oxidoreductase | proton + nicotinamide adenine dinucleotide phosphate - reduced + oxidized glutathione -> nicotinamide adenine dinucleotide phosphate + 2 reduced glutathione | mitochondrion | 1.8.1.7 | Gsr | -
4-Aminobutyraldehyde:NAD+ oxidoreductase Urea cycle and metabolism of amino groups EC:1.2.1.3 | h2o + nicotinamide adenine dinucleotide phosphate + 4-aminobutanal <-> 2 proton + nicotinamide adenine dinucleotide phosphate - reduced + 4-aminobutanoate | mitochondrion | - | LOC100757658 or Aldh2 or Aldh1b1 or Aldh9a1 or Aldh7a1 | -

Subsystem: GLUTAMATE METABOLISM